One subsystem of AGORA2 Escherichia coli B7A, a genome-scale metabolic model of Escherichia coli B7A, version 2.01: 3 reactions and 6 genes.

1. (2E,6E)-farnesyl-diphosphate diphosphate-lyase(alpha-farnesene-forming)
   Farnesyl diphosphate <=> alpha-Farnesene + Diphosphate  (cytosol)
   Genes: L960_RS23305 or WP_000918470.1

2. Isopentenyl-Diphosphate D-Isomerase, EC 5.3.3.2
   Isopentenyl diphosphate <=> Dimethylallyl diphosphate  (cytosol)
   Genes: WP_001192790.1 or L960_RS20120

3. Mevalonate Kinase (ATP) Cytosol
   ATP + (R)-mevalonate => (R)-5-phosphonatomevalonate(3-) + ADP + H+  (cytosol)
   Genes: L960_RS22905 or WP_001219312.1

Subsystem: Squalene and cholesterol synthesis